Tryptophan metabolism in Escherichia coli PA14
Subsystem of AGORA2 Escherichia coli PA14, a genome-scale metabolic model of Escherichia coli PA14, version 2.01. It holds 11 reactions and 12 genes.

1. Acetyl Coenzyme A C-Acetyltransferase, EC 2.3.1.9
   2 Acetyl-CoA <-> Acetoacetyl-CoA + CoA  (cytosol)
   Genes: (ECPA14_RS26380 or ECPA14_RS17805) or (ECPA14_RS17805 or ECPA14_RS26380 or ECPA14_RS20645)
   Rhea 21039; KEGG R00238; MetaNetX MNXR95194

2. anthranilate synthase, EC 4.1.3.27
   chorismate + L-glutamine -> anthranilate + L-glutamate + H+ + Pyruvate  (cytosol)
   Genes: 1005495.3.1858_2_5.peg or 1005495.3.1859_1.peg
   MetaNetX MNXR32743

3. anthranilate phosphoribosyltransferase, EC 2.4.2.18
   anthranilate + 5-Phospho-alpha-D-ribose 1-diphosphate -> Diphosphate + N-(5-Phospho-D-ribosyl)anthranilate  (cytosol)
   Genes: 1005495.3.1858_2_5.peg
   MetaNetX MNXR68365

4. phosphoribosylanthranilate isomerase, EC 5.3.1.24
   N-(5-Phospho-D-ribosyl)anthranilate <-> 1-(2-Carboxyphenylamino)-1-deoxy-D-ribulose 5-phosphate  (cytosol)
   Genes: 1005495.3.1857_9_6.peg
   MetaNetX MNXR4422

5. indole-3-glycerol-phosphate synthase, EC 4.1.1.48
   1-(2-Carboxyphenylamino)-1-deoxy-D-ribulose 5-phosphate + H+ -> C-(3-Indolyl)-glycerol 3-phosphate + CO2 + H2O  (cytosol)
   Genes: 1005495.3.1857_9_6.peg
   MetaNetX MNXR3091

6. tryptophan synthase (indoleglycerol phosphate), EC 4.2.1.20
   C-(3-Indolyl)-glycerol 3-phosphate + L-serine -> Glyceraldehyde 3-phosphate + H2O + L-tryptophan  (cytosol)
   Genes: 1005495.3.1855_10.peg or 1005495.3.1856_11.peg
   MetaNetX MNXR7565

7. (1S,2R)-1-C-(indol-3-yl)glycerol 3-phosphate, EC 4.2.1.20
   C-(3-Indolyl)-glycerol 3-phosphate <-> Glyceraldehyde 3-phosphate + Indole  (cytosol)
   Genes: ECPA14_RS10640 and ECPA14_RS10645
   MetaNetX MNXR9546

8. tryptophan synthase (indole), EC 4.2.1.122, 4.2.1.20
   Indole + L-serine -> H2O + L-tryptophan  (cytosol)
   Genes: ECPA14_RS10640 and ECPA14_RS10645

9. Tryptophan 2-monooxygenase, EC 1.13.12.3
   O2 + L-tryptophan -> CO2 + H2O + Indole-3-acetamide  (cytosol)
   MetaNetX MNXR7538

10. Tryptophanase (L-tryptophan) irreversible
   H2O + L-tryptophan -> Indole + Ammonium + Pyruvate  (cytosol)

11. anthranilate synthase 2, EC 4.1.3.27
   chorismate + Ammonium -> anthranilate + H2O + H+ + Pyruvate  (cytosol)
   Genes: ECPA14_RS10660 and ECPA14_RS10655
   MetaNetX MNXR81688

Genes: ECPA14_RS26380, ECPA14_RS17805, ECPA14_RS20645, 1005495.3.1858_2_5.peg, 1005495.3.1859_1.peg, ECPA14_RS10660, ECPA14_RS10655, 1005495.3.1857_9_6.peg, 1005495.3.1855_10.peg, 1005495.3.1856_11.peg, ECPA14_RS10640, ECPA14_RS10645